Styrene degradation - Acidipropionibacterium acidipropionici CGMCC 1.2230
KEGG pathway aaci00643
Organism: Acidipropionibacterium acidipropionici CGMCC 1.2230 (Prokaryotes > Bacteria > Actinomycetota > Acidipropionibacterium)
Derived from the reference map by orthology, which does not show that the pathway is active here.
Class: Metabolism > Xenobiotics biodegradation and metabolism

[Reactions]
Acrylamide => Acrylic acid. Acrylic acid + Ammonia <=> Acrylamide + H2O (R05551, EC 3.5.1.4). Catalysed by amidase: ASQ49_01345.
2-Phenylacetamide => Phenylacetic acid. 2-Phenylacetamide + H2O <=> Phenylacetic acid + Ammonia (R02540, EC 3.5.1.4). Catalysed by amidase: ASQ49_01345.
